One subsystem of GCA_900106755.1 (dienerlab/2026_strain_course), a genome-scale metabolic model of an organism or community that the file does not name: 3 reactions and 2 genes.

- 2-Dehydro-3-deoxy-D-galactonate 6-phosphate ⇌ Pyruvate + Glyceraldehyde3-phosphate in the cytosol. 2-dehydro-3-deoxy-D-galactonate-6-phosphate D-glyceraldehyde-3-phosphate-lyase (pyruvate-forming) (EC 4.1.2.55, 4.1.2.14), no gene assigned.
- 2-Keto-3-deoxy-6-phosphogluconate ⇌ Pyruvate + Glyceraldehyde3-phosphate in the cytosol. 2-dehydro-3-deoxy-D-gluconate-6-phosphate D-glyceraldehyde-3-phosphate-lyase (EC 4.1.2.55, 4.1.2.14), no gene assigned.
- (2R)-2-hydroxy-4-oxopentanedioate ⇌ Pyruvate + Glyoxalate in the cytosol. D-4-Hydroxy-2-oxoglutarate glyoxylate-lyase (EC 4.1.1.112), encoded by FNNN01000004_1_33 or FNNN01000004_1_40.

Subsystem: D-glucosaminate degradation